A KEGG organism pathway
Organism: Streptococcus salivarius 57.I (Prokaryotes > Bacteria > Bacilli > Streptococcus)
Derived from the reference map by orthology, which does not show that the pathway is active here.

Interactions and regulation (reference wiring, genes placed by orthology)
Key: -> activation, -| inhibition, => induced expression, =| repressed expression, --- binding, -+- dissociation, ..> indirect effect, -/- lost interaction, ... state change.
dltD --- dltB
dltC --- D-Alanine

Genes
Ssal_01132: cell wall hydrolase/autolysin [K01448; EC 3.5.1.28]
Ssal_00003: trypsin domain protein [K04771; EC 3.4.21.107]
ppiA (Ssal_01652): peptidyl-prolyl cis-trans isomerase [K03767; EC 5.2.1.8]
dltA (Ssal_00926): D-alanine--poly(phosphoribitol) ligase, subunit 1 [K03367; EC 6.1.1.13]
dltB (Ssal_00927): protein DltB [K03739]
dltC (Ssal_00928): D-alanine--poly(phosphoribitol) ligase, subunit 2 [K14188; EC 6.1.1.13]
dltD (Ssal_00929): D-alanyl transfer protein [K03740]
mprF (Ssal_01351): lysyl-tRNA synthetase [K14205; EC 2.3.2.3]

The pathway described above: Cationic antimicrobial peptide (CAMP) resistance - Streptococcus salivarius 57.I
KEGG pathway stf01503
Class: Human Diseases > Drug resistance: antimicrobial
